One subsystem of NT5075 (franciscozorrilla/melanie_screen_GEMs), a genome-scale metabolic model of an organism or community that the file does not name: 34 reactions and 2 genes.
The model file names no subsystems; reactions are grouped by the subsystem or pathway that their identifiers have in BiGG, VMH, KEGG or MetaCyc, so a group may be only a fragment of its pathway.

1. 1,3-propanediol transporter via diffusion (extracellular to periplasm)
   1,3-Propanediol [extracellular space] <-> 1,3-Propanediol [periplasm]

2. 1,4-alpha-D-glucan transport via diffusion (extracellular to periplasm) irreversible, EC 2.4.1.161
   1,4-alpha-D-glucan [extracellular space] -> 1,4-alpha-D-glucan [periplasm]

3. Ketogluconate transport via diffusion  extracellular to periplasm
   2-Dehydro-D-gluconate [extracellular space] <-> 2-Dehydro-D-gluconate [periplasm]

4. 2-oxobutanoate transport via diffusion (extracellular to periplasm)
   2-Oxobutanoate [extracellular space] <-> 2-Oxobutanoate [periplasm]
   Genes: NC_012778_1_759

5. 3-methylbutanoic acid transport via diffusion (extracellular to periplasm)
   3-Methylbutanoic acid [extracellular space] <-> 3-Methylbutanoic acid [periplasm]
   Genes: NC_012778_1_759

6. 4-hydroxybenzaldehyde transport via diffusion (extracellular to periplasm)
   4-Hydroxybenzaldehyde [extracellular space] <-> 4-Hydroxybenzaldehyde [periplasm]
   Genes: NC_012778_1_759

7. 4-Hydroxybenzoate transport (extracellular)
   4-Hydroxybenzoate [extracellular space] <-> 4-Hydroxybenzoate [periplasm]
   Genes: NC_012778_1_759

8. Adenosine transport via diffusion (extracellular to periplasm)
   Adenosine [extracellular space] <-> Adenosine [periplasm]

9. Arsenate transporter (extracellular to periplasm)
   Arsenate [extracellular space] <-> Arsenate [periplasm]
   Genes: NC_012778_1_759

10. Butanol transport via diffusion (extracellular to periplasm)
   Butanol [extracellular space] <-> Butanol [periplasm]
   Genes: NC_012778_1_759

11. Benzaldehyde transport via diffusion (Extra-organism to periplasm)
   Benzaldehyde [periplasm] <-> Benzaldehyde [extracellular space]
   Genes: NC_012778_1_759

12. Benzoate transport via diffusion (extracellular to periplasm)
   Benzoate [extracellular space] <-> Benzoate [periplasm]
   Genes: NC_012778_1_759

13. Catechol transport via diffusion  extracellular to periplasm
   Catechol [extracellular space] <-> Catechol [periplasm]

14. CHOLS LPAREN ex RPAREN
   Choline sulfate [extracellular space] <-> Choline sulfate [periplasm]

15. Cromate transport via diffusion (extracellular to periplasm)
   Chromate [extracellular space] <-> Chromate [periplasm]
   Genes: NC_012778_1_759

16. Fatty acid (dodecanoate) transport via facilitated irreversible diffusion (extracellular to periplasm)
   Dodecanoate (n-C12:0) [extracellular space] -> Dodecanoate (n-C12:0) [periplasm]

17. Guanine transport via diffusion (extracellular to periplasm)
   Guanine [extracellular space] <-> Guanine [periplasm]
   Genes: NC_012778_1_759

18. Bicarbonate transport via diffusion (extracellular to periplasm)
   Bicarbonate [extracellular space] <-> Bicarbonate [periplasm]

19. 4-hydroxyphenylacetate transport via diffusion (extracellular to periplasm)
   4-Hydroxyphenylacetate [extracellular space] <-> 4-Hydroxyphenylacetate [periplasm]
   Genes: NC_012780_1_100

20. Isobutyrate transport via diffusion (extracellular to periplasm)
   Isobutyrate [extracellular space] <-> Isobutyrate [periplasm]
   Genes: NC_012778_1_759

21. L-cysteate transport via ABC system  (extracellular to periplasm)
   L-Cysteate [extracellular space] <-> L-Cysteate [periplasm]
   Genes: NC_012778_1_759

22. Maltohexaose transport via diffusion (extracellular to periplasm) irreversible
   Maltohexaose [extracellular space] -> Maltohexaose [periplasm]

23. MaltoseMaltotriose transport via diffusion (extracellular to periplasm) irreversible
   Maltose [extracellular space] -> Maltose [periplasm]

24. Maltotriose transport via diffusion (extracellular to periplasm) irreversible
   Maltotriose [extracellular space] -> Maltotriose [periplasm]

25. Xylt1
   M-Xylene [extracellular space] <-> M-Xylene [periplasm]

26. Nitrogen exchange, diffusion (extra-organism to periplasm)
   Nitrogen [extracellular space] <-> Nitrogen [periplasm]
   Genes: NC_012778_1_759

27. Octadecanoate transport via facilitated irreversible diffusion (extracellular to periplasm)
   Octadecanoate (n-C18:0) [extracellular space] -> Octadecanoate (n-C18:0) [periplasm]

28. Octadecenoate (n-C18:1) transport via facilitated irreversible diffusion (extracellular to periplasm)
   Octadecenoate (n-C18:1) [extracellular space] -> Octadecenoate (n-C18:1) [periplasm]

29. Oxalate:Formate antiporter (extracellular to periplasm)
   Oxalate [extracellular space] <-> Oxalate [periplasm]
   Genes: NC_012778_1_759

30. Protoheme transport irreversible out via diffusion (periplasm to extracellular)
   Protoheme [periplasm] -> Protoheme [extracellular space]

31. Propanol transport via diffusion (extracellular to periplasm)
   1-Propanol [extracellular space] <-> 1-Propanol [periplasm]
   Genes: NC_012778_1_759

32. Salmochelin S4 Fe III transport via ton system extracellular
   H+ [periplasm] + Salmochelin-S4-Fe-III [extracellular space] -> H+ [cytosol] + Salmochelin-S4-Fe-III [periplasm]

33. Toluene  outer membrane porin transport
   Toluene [extracellular space] <-> Toluene [periplasm]
   Genes: NC_012778_1_759

34. Tetradecanoate transport via facilitated irreversible diffusion (extracellular to periplasm)
   Tetradecanoate (n-C14:0) [extracellular space] -> Tetradecanoate (n-C14:0) [periplasm]

Subsystem: Transport, Outer Membrane